One subsystem of EMBL GEMs Bacteroides barnesiae DSM 18169 JCM 13652, a genome-scale metabolic model of Bacteroides barnesiae DSM 18169 JCM 13652: 13 reactions and 11 genes.
The model file names no subsystems; reactions are grouped by the subsystem or pathway that their identifiers have in BiGG, VMH, KEGG or MetaCyc, so a group may be only a fragment of its pathway.

- 2-Amino-4-hydroxy-6-(erythro-1,2,3-trihydroxypropyl)dihydropteridine triphosphate + 3 H2O => Dihydroneopterin + 2 H+ + 3 Phosphate in the cytosol. Alkaline phosphatase  Dihydroneopterin (EC 3.1.3.1), encoded by C510_RS0108875 [WP_018710991_1] or C510_RS0112985 [WP_018711729_1].
- ATP + Formate + 5,6,7,8-Tetrahydrofolate => 10-Formyltetrahydrofolate + ADP + Phosphate in the cytosol. Formate-tetrahydrofolate ligase (EC 6.3.4.3), encoded by folD [WP_018709577_1] or C510_RS0109630 [WP_018711132_1].
- H2O + 5,10-Methenyltetrahydrofolate <=> 10-Formyltetrahydrofolate + H+ in the cytosol. Methenyltetrahydrofolate cyclohydrolase (EC 3.5.4.9), encoded by folD [WP_018709577_1] or C510_RS0109630 [WP_018711132_1].
- Glycolaldehyde + H2O + Nicotinamide adenine dinucleotide => Glycolate + 2 H+ + Nicotinamide adenine dinucleotide - reduced in the cytosol. Glycolaldehyde dehydrogenase (EC 1.2.1.21), no gene assigned.
- Glycine + Nicotinamide adenine dinucleotide + 5,6,7,8-Tetrahydrofolate => CO2 + 5,10-Methylenetetrahydrofolate + Nicotinamide adenine dinucleotide - reduced + Ammonium in the cytosol. Glycine Cleavage System (EC 2.1.2.10), encoded by gcvH [WP_025892231_1].
- 5,10-Methylenetetrahydrofolate + Nicotinamide adenine dinucleotide phosphate <=> 5,10-Methenyltetrahydrofolate + Nicotinamide adenine dinucleotide phosphate - reduced in the cytosol. Methylenetetrahydrofolate dehydrogenase (NADP) (EC 1.5.1.5), encoded by folD [WP_018709577_1].
- H2O + 5,10-Methenyltetrahydrofolate => 5-Formyltetrahydrofolate + H+ in the cytosol. Tetrahydrofolate aminomethyltransferase (EC 2.1.2.10), encoded by glyA [WP_018710288_1].
- 5-Formyltetrahydrofolate + ATP => ADP + 5,10-Methenyltetrahydrofolate + Phosphate in the cytosol. 5 formethyltetrahydrofolate cyclo ligase (EC 6.3.3.2), encoded by C510_RS0100650 [WP_081621806_1].
- 2 H+ + 5,10-Methylenetetrahydrofolate + Nicotinamide adenine dinucleotide phosphate - reduced => 5-Methyltetrahydrofolate + Nicotinamide adenine dinucleotide phosphate in the cytosol. 5 10 methylenetetrahydrofolatereductase  NADPH (EC 1.5.1.20), encoded by metF [WP_018711960_1].
- ATP + 2 Amino 4 hydroxy 6 hydroxymethyl 7 8 dihydropteridine => AMP + H+ + 2 Amino 4 hydroxy 6 hydroxymethyl 7 8 dihydropteridine diphosphate in the cytosol. 2-amino-4-hydroxy-6-hydroxymethyldihydropteridine diphosphokinase, encoded by folK [WP_018711485_1].
- 4-Aminobenzoate + 2 Amino 4 hydroxy 6 hydroxymethyl 7 8 dihydropteridine diphosphate => Dihydropteroate + Diphosphate in the cytosol. Dihydropteroate synthase (EC 2.5.1.15), encoded by folP [WP_025892769_1].
- 7,8-Dihydrofolate + Nicotinamide adenine dinucleotide phosphate <=> Nicotinamide adenine dinucleotide phosphate - reduced + Folate in the cytosol. Dihydrofolate reductase, encoded by C510_RS0110030 [WP_018711209_1].
- Nicotinamide adenine dinucleotide phosphate - reduced + Folate => 7,8-Dihydrofolate + Nicotinamide adenine dinucleotide phosphate in the cytosol. Folate reductase (EC 1.5.1.3), encoded by C510_RS0110030 [WP_018711209_1].

Genes: C510_RS0108875, C510_RS0112985, C510_RS0110030, folP, C510_RS0100650, folD, C510_RS0109630, gcvH, folK, metF, glyA

Subsystem: Folate Metabolism